Mycoplasma_pneumoniae_M129_SEED_model (yw595/SEED): genome-scale metabolic model of Mycoplasmoides pneumoniae M129
File iEY140_3.xml in the GitHub repository yw595/SEED.

The model has 194 reactions, 242 metabolites and 139 genes. Metabolites by compartment: cytosol 227, extracellular 15.
The model file names no subsystems; reactions are grouped by the subsystem or pathway that their identifiers have in BiGG, VMH, KEGG or MetaCyc, so a group may be only a fragment of its pathway.

Subsystems (reactions, genes):
- Pyrimidine metabolism: 29, 17
- Purine metabolism: 25, 23
- Aminoacyl-tRNA biosynthesis: 21, 23
- Reactions with no subsystem: 16, 11
- Glycolysis / Gluconeogenesis: 11, 11
- Glycerophospholipid metabolism: 10, 6
- Glycerolipid metabolism: 9, 9
- Pentose phosphate pathway: 9, 6
- One carbon pool by folate: 8, 6
- Exchange and demand reactions: 8, 0
- Transport: 5, 10
- Pantothenate and CoA biosynthesis: 5, 4
- Pentose and glucuronate interconversions: 4, 4
- Nicotinate and nicotinamide metabolism: 4, 4
- Fructose and mannose metabolism: 3, 3
- Arginine and proline metabolism: 3, 3
- Cysteine and methionine metabolism: 3, 2
- Methane metabolism: 2, 2
- Taurine and hypotaurine metabolism: 2, 2
- Pyruvate metabolism: 2, 1
- Riboflavin metabolism: 2, 1
- Thiamine metabolism: 2, 1
- L-ascorbate degradation I (bacterial, anaerobic): 1, 3
- Ascorbate and aldarate metabolism: 1, 1
- Carbon fixation in photosynthetic organisms: 1, 1
- Phenylalanine metabolism: 1, 1
- glycerol degradation I: 1, 1
- Galactose metabolism: 1, 1
- (aminomethyl)phosphonate degradation: 1, 1
- Glycine, serine and threonine metabolism: 1, 1
- NAD/NADH phosphorylation and dephosphorylation: 1, 1
- Vitamin B6 metabolism: 1, 0
- Porphyrin and chlorophyll metabolism: 1, 1